# Cardiolipin Biosynthesis CL(i-13:0/i-22:0/i-24:0/a-13:0) (SMP0060485, PW061435)

Organism: Homo sapiens
Category: Metabolite Pathway / Disease

## Summary
Cardiolipin (CL) is an important component of the inner mitochondrial membrane where it constitutes about 20% of the total lipid composition. It is essential for the optimal function of numerous enzymes that are involved in mitochondrial energy metabolism. (Wikipedia) Cardiolipin biosynthesis occurs mainly in the mitochondria, but there also exists an alternative synthesis route for CDP-diacylglycerol that takes place in the endoplasmic reticulum. This second route may supplement this pathway. All membrane-localized enzymes are coloured dark green in the image. First, dihydroxyacetone phosphate (or glycerone phosphate) from glycolysis is used by the cytosolic enzyme glycerol-3-phosphate dehydrogenase [NAD(+)] to synthesize sn-glycerol 3-phosphate. Second, the mitochondrial outer membrane enzyme glycerol-3-phosphate acyltransferase esterifies an acyl-group to the sn-1 position of sn-glycerol 3-phosphate to form 1-acyl-sn-glycerol 3-phosphate (lysophosphatidic acid or LPA). Third, the enzyme 1-acyl-sn-glycerol-3-phosphate acyltransferase converts LPA into phosphatidic acid (PA or 1,2-diacyl-sn-glycerol 3-phosphate) by esterifying an acyl-group to the sn-2 position of the glycerol backbone. PA is then transferred to the inner mitochondrial membrane to continue cardiolipin synthesis. Fourth, magnesium-dependent phosphatidate cytidylyltransferase catalyzes the conversion of PA into CDP-diacylglycerol. Fifth, CDP-diacylglycerol--glycerol-3-phosphate 3-phosphatidyltransferase synthesizes phosphatidylglycerophosphate (PGP). Sixth, phosphatidylglycerophosphatase and protein-tyrosine phosphatase dephosphorylates PGP to form phosphatidylglycerol (PG). Last, cardiolipin synthase catalyzes the synthesis of cardiolipin by transferring a phosphatidyl group from a second CDP-diacylglycerol to PG. It requires a divalent metal cation cofactor. Newly synthesized cardiolipins undergo remodeling, a process carried out by the enzyme tafazzin. A mutated tafazzin gene disrupts this post-synthetic remodeling and causes Barth syndrome (BTHS), an X-linked human disease (PMID: 16973164). BTHS patients seem to lack acyl specificity and consequently, many potential cardiolipin species can exist (PMID: 16226238).

## Steps
1. NADH + Dihydroxyacetone phosphate + Hydrogen Ion => NAD + Glycerol 3-phosphate; catalysed by Glycerol-3-phosphate dehydrogenase [NAD(+)], cytoplasmic (GPD1)
2. Isotridecanoyl-CoA + Glycerol 3-phosphate => Coenzyme A + LPA(i-13:0/0:0); catalysed by Glycerol-3-phosphate acyltransferase 1, mitochondrial (GPAM)
3. LPA(i-13:0/0:0) + Isodocosanoyl-CoA => Coenzyme A + PA(i-13:0/i-22:0); catalysed by 1-acyl-sn-glycerol-3-phosphate acyltransferase epsilon (AGPAT5)
4. Cytidine triphosphate + PA(i-13:0/i-22:0) => CDP-DG(i-13:0/i-22:0) + Pyrophosphate; catalysed by Phosphatidate cytidylyltransferase 2 (CDS2); EC 2.7.7.41
5. CDP-DG(i-13:0/i-22:0) + Glycerol 3-phosphate => Cytidine monophosphate + PGP(i-13:0/i-22:0); catalysed by CDP-diacylglycerol--glycerol-3-phosphate 3-phosphatidyltransferase, mitochondrial (PGS1); EC 2.7.8.5
6. Water + PGP(i-13:0/i-22:0) => PG(i-13:0/i-22:0) + Phosphate; catalysed by Phosphatidylglycerophosphatase and protein-tyrosine phosphatase 1 (PTPMT1)
7. CDP-DG(i-24:0/a-13:0) + PG(i-13:0/i-22:0) => Cytidine monophosphate + CL(i-13:0/i-22:0/i-24:0/a-13:0); catalysed by Cardiolipin synthase (CRLS1)

## Linked pathways
Glycolysis via Dihydroxyacetone phosphate

## Proteins
Phosphatidate cytidylyltransferase 2 (CDS2, O95674); Cardiolipin synthase (CRLS1, Q9UJA2); CDP-diacylglycerol--glycerol-3-phosphate 3-phosphatidyltransferase, mitochondrial (PGS1, Q32NB8); Glycerol-3-phosphate acyltransferase 1, mitochondrial (GPAM, Q9HCL2); Glycerol-3-phosphate dehydrogenase [NAD(+)], cytoplasmic (GPD1, P21695); Phosphatidylglycerophosphatase and protein-tyrosine phosphatase 1 (PTPMT1, Q8WUK0); 1-acyl-sn-glycerol-3-phosphate acyltransferase epsilon (AGPAT5, Q9NUQ2)

## Metabolites
CDP-DG(i-13:0/i-22:0); CDP-DG(i-24:0/a-13:0); CL(i-13:0/i-22:0/i-24:0/a-13:0); Coenzyme A; Cytidine monophosphate; Cytidine triphosphate; Dihydroxyacetone phosphate; Glycerol 3-phosphate; Hydrogen Ion; Isodocosanoyl-CoA; Isotridecanoyl-CoA; LPA(i-13:0/0:0); NAD; NADH; PA(i-13:0/i-22:0); PG(i-13:0/i-22:0); PGP(i-13:0/i-22:0); Phosphate; Pyrophosphate; Water

## References
PMID 16678169, PMID 21173190, PMID 22409430, PMID 18238778, PMID 16460752, PMID 24549054, PMID 7772607, PMID 14702039, PMID 17974005